Opitutus_sp_GAS368 (AuReMe/HoloInteract): purine deoxyribonucleosides degradation II
Organism: Opitutus sp. GAS368
3 reactions and 4 genes.

1. adenosine deaminase (ADDALT-RXN)
   2'-deoxyadenosine + H2O + H+ → 2'-deoxyinosine + ammonium  (cytosol)
   Genes: (BLU29_RS11000) or (BLU29_RS17050)

2. purine-nucleoside phosphorylase (DEOXYINOPHOSPHOR-RXN)
   2'-deoxyinosine + phosphate ⇌ hypoxanthine + 2-deoxy-α-D-ribose 1-phosphate  (cytosol)
   Genes: (BLU29_RS02005) or (BLU29_RS07970)

3. purine-nucleoside phosphorylase (DEOXYGUANPHOSPHOR-RXN)
   2'-deoxyguanosine + phosphate ⇌ guanine + 2-deoxy-α-D-ribose 1-phosphate  (cytosol)
   Genes: (BLU29_RS02005) or (BLU29_RS07970)